One subsystem of AGORA2 Salmonella enterica subsp enterica serovar Enteritidis str 543463 42 20, a genome-scale metabolic model of Salmonella enterica subsp enterica serovar Enteritidis str 543463 42 20, version 2.01: 3 reactions and 1 gene.

- H2O + 1D-myo-inositol 1-phosphate(2-) → myo-inositol + phosphate in the cytosol. Myo-Inositol 1-Phosphatase (EC 3.1.3.25), encoded by SEEE4220_RS42340. Rhea 27673; KEGG R01185; MetaNetX MNXR101570.
- H2O + 1D-myo-inositol 3-phosphate(2-) → myo-inositol + phosphate in the cytosol. Myo-Inositol 3-Phosphatase (EC 3.1.3.25), encoded by SEEE4220_RS42340. Rhea 30742; KEGG R01187; MetaNetX MNXR101574.
- H2O + 1D-myo-inositol 4-phosphate(2-) → myo-inositol + phosphate in the cytosol. Myo-Inositol 4-Phosphatase (EC 3.1.3.25), encoded by SEEE4220_RS42340. Rhea 30738; KEGG R01186; MetaNetX MNXR101579.

Subsystem: Inositol phosphate metabolism